AGORA2 Salmonella enterica subsp enterica serovar Newport str CVM 19449: Peptide metabolism
Organism: Salmonella enterica subsp enterica serovar Newport str CVM 19449
18 reactions and 8 genes.

reaction | equation | compartment | EC | gene rule | PMID
Hydrolysis of L-alanyl-L-aspartate | L-alanyl-L-aspartate + H2O <=> L-alanine + L-aspartate | cytosol | 3.4.11.23 | SEEN449_RS30170 or SEEN449_RS30880 or SEEN449_RS38365 or SEEN449_RS34610 or SEEN449_RS25630 or (WP_000133541.1 or SEEN449_RS26320) or (SEEN449_RS30715 or SEEN449_RS25630) | -
Hydrolysis of L-alanyl-L-glutamine | L-alanyl-L-glutamine + H2O <=> L-alanine + L-glutamine | cytosol | 3.4.11.23 | SEEN449_RS30170 or SEEN449_RS30880 or SEEN449_RS38365 or SEEN449_RS34610 or SEEN449_RS25630 or (SEEN449_RS26320 or WP_000133541.1) or (SEEN449_RS25630 or SEEN449_RS30715) | -
Hydrolysis of L-alanyl-L-glutamate | L-alanyl-L-glutamate + H2O <=> L-alanine + L-glutamate | cytosol | 3.4.11.23 | SEEN449_RS30170 or SEEN449_RS30880 or SEEN449_RS38365 or SEEN449_RS34610 or SEEN449_RS25630 or (SEEN449_RS26320 or WP_000133541.1) or (SEEN449_RS25630 or SEEN449_RS30715) | -
Hydrolysis of L-alanylglycine | L-alanylglycine + H2O <=> L-alanine + Glycine | cytosol | 3.4.11.23 | SEEN449_RS30170 or SEEN449_RS30880 or SEEN449_RS38365 or SEEN449_RS34610 or SEEN449_RS25630 or (SEEN449_RS26320 or WP_000133541.1) or (SEEN449_RS30715 or SEEN449_RS25630) | -
Hydrolysis of L-alanyl-L-histidine | L-alanyl-L-histidine + H2O <=> L-alanine + L-histidine | cytosol | 3.4.11.23 | SEEN449_RS30170 or SEEN449_RS30880 or SEEN449_RS38365 or SEEN449_RS34610 or SEEN449_RS25630 or (SEEN449_RS26320 or WP_000133541.1) or (SEEN449_RS30715 or SEEN449_RS25630) | -
Hydrolysis of L-alanyl-L-leucine | L-alanyl-L-leucine + H2O <=> L-alanine + L-leucine | cytosol | 3.4.11.23 | SEEN449_RS30170 or SEEN449_RS30880 or SEEN449_RS38365 or SEEN449_RS34610 or SEEN449_RS25630 or (SEEN449_RS26320 or WP_000133541.1) or (SEEN449_RS30715 or SEEN449_RS25630) | -
Hydrolysis of L-alanyl-L-threonine | L-alanyl-L-threonine + H2O <=> L-alanine + L-threonine | cytosol | 3.4.11.23 | SEEN449_RS30170 or SEEN449_RS30880 or SEEN449_RS38365 or SEEN449_RS34610 or SEEN449_RS25630 or (WP_000133541.1 or SEEN449_RS26320) or (SEEN449_RS25630 or SEEN449_RS30715) | -
Hydrolysis of L-methionyl-L-alanine | H2O + L-methionyl-L-alanine <=> L-alanine + L-methionine | cytosol | 3.4.11.23 | SEEN449_RS30170 or SEEN449_RS30880 or SEEN449_RS38365 or SEEN449_RS34610 or SEEN449_RS25630 or (SEEN449_RS26320 or WP_000133541.1) or (SEEN449_RS25630 or SEEN449_RS30715) | -
Hydrolysis of Glycyl-L-methionine | Glycyl-L-methionine + H2O <=> Glycine + L-methionine | cytosol | 3.4.11.23 | SEEN449_RS30170 or SEEN449_RS30880 or SEEN449_RS38365 or SEEN449_RS34610 or SEEN449_RS25630 or (SEEN449_RS26320 or WP_000133541.1) or (SEEN449_RS30715 or SEEN449_RS25630) | -
Hydrolysis of Glycyl-L-asparagine | Glycyl-L-asparagine + H2O <=> L-asparagine + Glycine | cytosol | 3.4.11.23 | SEEN449_RS30170 or SEEN449_RS30880 or SEEN449_RS38365 or SEEN449_RS34610 or SEEN449_RS25630 or (SEEN449_RS26320 or WP_000133541.1) or (SEEN449_RS30715 or SEEN449_RS25630) | -
Hydrolysis of Glycyl-L-aspartate | Glycyl-L-aspartate + H2O <=> L-aspartate + Glycine | cytosol | 3.4.11.23 | SEEN449_RS30170 or SEEN449_RS30880 or SEEN449_RS38365 or SEEN449_RS34610 or SEEN449_RS25630 or (SEEN449_RS26320 or WP_000133541.1) or (SEEN449_RS30715 or SEEN449_RS25630) | -
Hydrolysis of Glycyl-L-glutamine | Glycyl-L-glutamine + H2O <=> L-glutamine + Glycine | cytosol | 3.4.11.23 | SEEN449_RS30170 or SEEN449_RS30880 or SEEN449_RS38365 or SEEN449_RS34610 or SEEN449_RS25630 or (WP_000133541.1 or SEEN449_RS26320) or (SEEN449_RS30715 or SEEN449_RS25630) | -
Hydrolysis of Glycyl-L-glutamate | Glycyl-L-glutamate + H2O <=> L-glutamate + Glycine | cytosol | 3.4.11.23 | SEEN449_RS30170 or SEEN449_RS30880 or SEEN449_RS38365 or SEEN449_RS34610 or SEEN449_RS25630 or (WP_000133541.1 or SEEN449_RS26320) or (SEEN449_RS30715 or SEEN449_RS25630) | -
Hydrolysis of Glycylleucine | Glycylleucine + H2O <=> Glycine + L-leucine | cytosol | 3.4.11.2 | SEEN449_RS30170 or SEEN449_RS30880 or SEEN449_RS38365 or SEEN449_RS34610 or SEEN449_RS25630 or (WP_000133541.1 or SEEN449_RS26320) or (SEEN449_RS30715 or SEEN449_RS25630) | -
Hydrolysis of Glycylphenylalanine | Glycylphenylalanine + H2O <=> Glycine + L-phenylalanine | cytosol | 3.4.11.2 | SEEN449_RS30170 or SEEN449_RS30880 or SEEN449_RS38365 or SEEN449_RS34610 or SEEN449_RS25630 or (WP_000133541.1 or SEEN449_RS26320) or (SEEN449_RS30715 or SEEN449_RS25630) | -
Hydrolysis of Prolylglycine | Glycylproline + H2O <=> Glycine + L-proline | cytosol | 3.4.13.18 | SEEN449_RS30170 or SEEN449_RS30880 or SEEN449_RS38365 or SEEN449_RS34610 or SEEN449_RS25630 or (WP_000133541.1 or SEEN449_RS26320) or (SEEN449_RS30715 or SEEN449_RS25630) | -
Hydrolysis of Glycyl-L-tyrosine | Glycyl-L-tyrosine + H2O <=> Glycine + L-tyrosine | cytosol | 3.4.11.23 | SEEN449_RS30170 or SEEN449_RS30880 or SEEN449_RS38365 or SEEN449_RS34610 or SEEN449_RS25630 or (SEEN449_RS26320 or WP_000133541.1) or (SEEN449_RS30715 or SEEN449_RS25630) | -
Gly-Cys aminopeptidase | Gly-Cys + H2O => L-cysteine + Glycine | cytosol | - | SEEN449_RS30170 or SEEN449_RS30880 or SEEN449_RS38365 or SEEN449_RS34610 or SEEN449_RS25630 or (SEEN449_RS26320 or WP_000133541.1) or (SEEN449_RS30715 or SEEN449_RS25630) | -